One subsystem of AGORA2 Bacillus cereus VD200, a genome-scale metabolic model of Bacillus cereus VD200, version 2.01: 29 reactions and 43 genes.

- chorismate + L-glutamine => 4-amino-4-deoxychorismate + L-glutamate in the cytosol. 4-amino-4-deoxychorismate synthase (EC 2.6.1.85), encoded by 1053244.3.5545_22.peg or 1053244.3.5546_21.peg. MetaNetX MNXR30623.
- 4-amino-4-deoxychorismate => 4-Aminobenzoate + H+ + Pyruvate in the cytosol. 4-aminobenzoate synthase (EC 4.1.3.38), encoded by 1053244.3.5547.peg. MetaNetX MNXR467.
- 2-Amino-4-hydroxy-6-hydroxymethyl-7,8-dihydropteridine + 4-Aminobenzoate => Dihydropteroate + H2O in the cytosol. dihydropteroate synthase (EC 2.5.1.15), encoded by (WP_002183026.1 or IKG_RS27945) or WP_000664630.1. MetaNetX MNXR1587.
- ATP + Dihydropteroate + L-glutamate => ADP + 7,8-Dihydrofolate + H+ + phosphate in the cytosol. dihydrofolate synthase (EC 6.3.2.12), encoded by 1053244.3.4465_11_19.peg. MetaNetX MNXR32670.
- 7,8-Dihydrofolate + NADP+ <=> Folate + NADPH in the cytosol. dihydrofolate reductase (EC 1.5.1.3), encoded by IKG_RS02845 or IKG_RS10495 or WP_000637205.1. MetaNetX MNXR2269.
- 7,8-Dihydrofolate + H+ + NADPH <=> NADP+ + 5,6,7,8-Tetrahydrofolate in the cytosol. Dihydrofolate Reductase (EC 1.5.1.3), encoded by 1053244.3.2046_12.peg or 1053244.3.3040_12.peg or 1053244.3.526_12.peg or 1053244.3.5548_16.peg. Rhea 15012; KEGG R00939; MetaNetX MNXR97401.
- 5-formyltetrahydrofolate(2-) + L-glutamate <=> H+ + N-Formyl-L-glutamate + 5,6,7,8-Tetrahydrofolate in the cytosol. 5-Formyltetrahydrofolate:L-glutamate N-formiminotransferase, encoded by WP_000598804.1 or IKG_RS18980.
- ATP + L-glutamate + 5,6,7,8-Tetrahydrofolate => ADP + H+ + phosphate + Tetrahydrofolyl-[Glu](2) in the cytosol. TetrahydrofolateL-glutamate gamma-ligase (ADP-forming) (EC 6.3.2.17), encoded by 1053244.3.4465_11_19.peg. MetaNetX MNXR82872.
- ATP + Formate + 5,6,7,8-Tetrahydrofolate => 10-Formyltetrahydrofolate + ADP + phosphate in the cytosol. Formate-Tetrahydrofolate Ligase (EC 6.3.2.17), encoded by IKG_RS10010 or WP_013141915.1. MetaNetX MNXR2319.
- 10-Formyltetrahydrofolate + ATP + 4 L-glutamate => 10-formyltetrahydrofolate-[Glu](5) + ADP + 3 H2O + H+ + phosphate in the cytosol. Folylpolyglutamate Synthetase (10Fthf) (EC 6.3.2.17), encoded by IKG_RS22460 and IKG_RS22460. MetaNetX MNXR81305.
- H2O + 5,10-Methenyltetrahydrofolate <=> 10-Formyltetrahydrofolate + H+ in the cytosol. Methenyltetrahydrofolate Cyclohydrolase (EC 3.5.4.9), encoded by (WP_013141915.1 or IKG_RS10010) or (IKG_RS21015 and IKG_RS21015). Rhea 23703; KEGG R01655; MetaNetX MNXR101748.
- 5-Formiminotetrahydrofolate + L-glutamate <=> N-Formimidoyl-L-glutamate + H+ + 5,6,7,8-Tetrahydrofolate in the cytosol. Glutamate formiminotransferase (EC 2.1.2.5) @ Glutamate formyltransferase, encoded by WP_000598804.1 or IKG_RS18980. MetaNetX MNXR32839.
- Glycine + NAD+ + 5,6,7,8-Tetrahydrofolate => CO2 + 5,10-Methylenetetrahydrofolate + NADH + Ammonium in the cytosol. Glycine Cleavage System (EC 2.1.2.10), encoded by WP_000088589.1 or IKG_RS01260. MetaNetX MNXR83036.
- 5-Methyltetrahydrofolate + NADP+ <=> 2 H+ + 5,10-Methylenetetrahydrofolate + NADPH in the cytosol. methylenetetrahydrofolate reductase NADPH2 (EC 1.5.1.20), encoded by IKG_RS21450. MetaNetX MNXR3645.
- 5,10-Methylenetetrahydrofolate + NADP+ <=> 5,10-Methenyltetrahydrofolate + NADPH in the cytosol. Methylenetetrahydrofolate Dehydrogenase (NADP) (EC 1.5.1.5), encoded by IKG_RS21015 and IKG_RS21015. Rhea 22815; KEGG R01220; MetaNetX MNXR101749.
- 5-formyltetrahydrofolate(2-) + H+ <=> H2O + 5,10-Methenyltetrahydrofolate in the cytosol. aminomethyltransferase, encoded by WP_000088589.1 or IKG_RS01260. MetaNetX MNXR2272.
- N2-Formyl-N1-(5-phospho-D-ribosyl)glycinamide + 2 H+ + 5,6,7,8-Tetrahydrofolate <=> N1-(5-Phospho-D-ribosyl)glycinamide + H2O + 5,10-Methenyltetrahydrofolate in the cytosol. rxn03005, encoded by IKG_RS01260 or WP_000088589.1.
- 2-Amino-4-hydroxy-6-hydroxymethyl-7,8-dihydropteridine diphosphate + 4-Aminobenzoate => Dihydropteroate + Diphosphate in the cytosol. dihydropteroate synthase (EC 2.5.1.15), encoded by 1053244.3.5548_16.peg. MetaNetX MNXR69004.
- 7,8-dihydroneopterin 3-triphosphate(4-) + 3 H2O => Dihydroneopterin + 2 H+ + 3 phosphate in the cytosol. alkaline phosphatase (Dihydroneopterin) (EC 3.1.3.1), encoded by WP_000418945.1 or WP_000714904.1 or WP_000435017.1 or WP_000434872.1 or WP_000880691.1 or IKG_RS21915 or WP_000454754.1 or WP_000935917.1 or WP_002041615.1 or IKG_RS14325 or WP_000347517.1. MetaNetX MNXR603.
- Dihydroneopterin => 2-Amino-4-hydroxy-6-hydroxymethyl-7,8-dihydropteridine + glycolaldehyde in the cytosol. dihydroneopterin aldolase (EC 4.1.2.25), encoded by 1053244.3.5549_7.peg. MetaNetX MNXR1567.
- 2-Amino-4-hydroxy-6-hydroxymethyl-7,8-dihydropteridine + ATP => 2-Amino-4-hydroxy-6-hydroxymethyl-7,8-dihydropteridine diphosphate + AMP + H+ in the cytosol. 2-amino-4-hydroxy-6-hydroxymethyldihydropteridine diphosphokinase (EC 2.7.6.3), encoded by 1053244.3.5550.peg. MetaNetX MNXR55638.
- meso-2,6-Diaminoheptanedioate + H2O + NADP+ <=> H+ + L-2-Amino-6-oxopimelate + NADPH + Ammonium in the cytosol. Meso-diaminopimelate D-dehydrogenase (EC 1.4.1.16), encoded by 1053244.3.1313.peg. MetaNetX MNXR93769.
- 7,8-dihydroneopterin 3-triphosphate(4-) + H2O => Dihydroneopterin monophosphate + H+ + Diphosphate in the cytosol. Dihydroneopterin triphosphate pyrophosphatase (EC 3.6.1.-), no gene assigned. MetaNetX MNXR1717.
- Dihydroneopterin monophosphate + H2O => Dihydroneopterin + phosphate in the cytosol. Dihydroneopterin monophosphate dephosphorylase (EC 3.6.1.-), no gene assigned. MetaNetX MNXR1716.
- 5-formyltetrahydrofolate(2-) + ATP => ADP + 5,10-Methenyltetrahydrofolate + phosphate in the cytosol. 5-Formethyltetrahydrofolate Cyclo-Ligase (EC 6.3.3.2), encoded by WP_000642749.1 or IKG_RS21505 or WP_000366604.1. Rhea 10491; KEGG R02301; MetaNetX MNXR99668.
- GTP + H2O => Formamidopyrimidine nucleoside triphosphate in the cytosol. GTP 7, 8-8, 9-Dihydrolase (EC 3.5.4.16), encoded by IKG_RS07280 or (IKG_RS14465 or WP_000517624.1). MetaNetX MNXR2834.
- Formamidopyrimidine nucleoside triphosphate + H2O => 2,5-Diaminopyrimidine nucleoside triphosphate + Formate + H+ in the cytosol. Formamidopyrimidine Nucleoside Triphosphate 7, 8-8, 9-Dihydrolase (EC 3.5.4.16), encoded by IKG_RS07280 or (WP_000517624.1 or IKG_RS14465). MetaNetX MNXR85297.
- 2,5-Diaminopyrimidine nucleoside triphosphate => 2,5-Diamino-6-(5-triphosphoryl-3,4-trihydroxy-2-oxopentyl)- amino-4-oxopyrimidine in the cytosol. GTP 7, 8-8, 9-Dihydrolase (EC 3.5.4.16), encoded by IKG_RS07280 or (IKG_RS14465 or WP_000517624.1). MetaNetX MNXR74388.
- 7,8-dihydroneopterin 3-triphosphate(4-) + H2O => 2,5-Diamino-6-(5-triphosphoryl-3,4-trihydroxy-2-oxopentyl)- amino-4-oxopyrimidine in the cytosol. 2-Amino-4-Hydroxy-6- (Erythro-1, 2, 3-Trihydroxypropyl) Dihydropteridine Triphosphate 7, 8-8, 9-Dihydrolase (EC 3.5.4.16), encoded by IKG_RS07280 or (WP_000517624.1 or IKG_RS14465). MetaNetX MNXR74304.

Genes: WP_000598804.1, IKG_RS18980, 1053244.3.5547.peg, 1053244.3.5545_22.peg, 1053244.3.5546_21.peg, WP_000418945.1, WP_000714904.1, WP_000435017.1, WP_000434872.1, WP_000880691.1, IKG_RS21915, WP_000454754.1, WP_000935917.1, WP_002041615.1, IKG_RS14325, WP_000347517.1, 1053244.3.1313.peg, IKG_RS02845, IKG_RS10495, WP_000637205.1, 1053244.3.2046_12.peg, 1053244.3.3040_12.peg, 1053244.3.526_12.peg, 1053244.3.5548_16.peg, 1053244.3.4465_11_19.peg, 1053244.3.5549_7.peg, WP_002183026.1, IKG_RS27945, WP_000664630.1, WP_000088589.1, IKG_RS01260, IKG_RS22460, WP_000642749.1, IKG_RS21505, WP_000366604.1, IKG_RS10010, WP_013141915.1, 1053244.3.5550.peg, IKG_RS21450, IKG_RS21015, IKG_RS07280, IKG_RS14465, WP_000517624.1

Subsystem: Folate metabolism